One subsystem of TBE6-bin-10_model_KBase_model (celawson87/reverseEcology), a genome-scale metabolic model of an organism or community that the file does not name: 12 reactions and 14 genes.
The model file names no subsystems; reactions are grouped by the subsystem or pathway that their identifiers have in BiGG, VMH, KEGG or MetaCyc, so a group may be only a fragment of its pathway.

reaction | equation | compartment | EC | gene rule | PMID
acetyl CoA 3 methyl 2 oxobutanoate C acetyltransferase thioester hydrolysing carboxymethyl forming | H2O + Acetyl-CoA + 3-Methyl-2-oxobutanoate → CoA + H+ + 2-Isopropylmalate | cytosol_0 | 2.3.3.13, 4.1.3.12 | TBE6-bin-10.genome.CDS.5438 or TBE6-bin-10.genome.CDS.5439 | -
2-Isopropylmalate hydro-lyase | 2-Isopropylmalate ⇌ H2O + 2-Isopropylmaleate | cytosol_0 | 4.2.1.33 | ((TBE6-bin-10.genome.CDS.5397 or TBE6-bin-10.genome.CDS.5706)) or ((TBE6-bin-10.genome.CDS.5398 or TBE6-bin-10.genome.CDS.5704)) or ((TBE6-bin-10.genome.CDS.5706 or TBE6-bin-10.genome.CDS.5397) and (TBE6-bin-10.genome.CDS.5398 or TBE6-bin-10.genome.CDS.5704)) | -
3-Isopropylmalate hydro-lyase | 3-Isopropylmalate ⇌ H2O + 2-Isopropylmaleate | cytosol_0 | 4.2.1.33 | ((TBE6-bin-10.genome.CDS.5397 or TBE6-bin-10.genome.CDS.5706)) or ((TBE6-bin-10.genome.CDS.5398 or TBE6-bin-10.genome.CDS.5704)) or ((TBE6-bin-10.genome.CDS.5704 or TBE6-bin-10.genome.CDS.5398) and (TBE6-bin-10.genome.CDS.5706 or TBE6-bin-10.genome.CDS.5397)) | -
(S)-2-Aceto-2-hydroxybutanoate:NADP+ oxidoreductase (isomerizing) | 2-Aceto-2-hydroxybutanoate ⇌ (R)-3-Hydroxy-3-methyl-2-oxopentanoate | cytosol_0 | 1.1.1.86, 5.4.99.3 | ((TBE6-bin-10.genome.CDS.5435)) or ((TBE6-bin-10.genome.CDS.5435)) | -
2 3 Dihydroxy 3 methylpentanoate NADP oxidoreductase isomerizing | NADP + 2,3-Dihydroxy-3-methylvalerate ⇌ NADPH + H+ + (R)-3-Hydroxy-3-methyl-2-oxopentanoate | cytosol_0 | 1.1.1.86 | ((TBE6-bin-10.genome.CDS.5435)) or ((TBE6-bin-10.genome.CDS.5435)) | -
3-Isopropylmalate:NAD+ oxidoreductase | NAD + 3-Isopropylmalate ⇌ NADH + H+ + 2-isopropyl-3-oxosuccinate | cytosol_0 | 1.1.1.85 | ((TBE6-bin-10.genome.CDS.5707 or TBE6-bin-10.genome.CDS.5708 or TBE6-bin-10.genome.CDS.5408)) or ((TBE6-bin-10.genome.CDS.5408 or TBE6-bin-10.genome.CDS.5707 or TBE6-bin-10.genome.CDS.5708)) | -
2-Oxo-4-methyl-3-carboxypentanoate decarboxylation | H+ + 2-isopropyl-3-oxosuccinate → CO2 + 4MOP | cytosol_0 | - | TBE6-bin-10.genome.CDS.5708 or TBE6-bin-10.genome.CDS.5707 or TBE6-bin-10.genome.CDS.5408 | -
2 3 Dihydroxy 3 methylpentanoate hydro lyase | 2,3-Dihydroxy-3-methylvalerate → H2O + 3MOP | cytosol_0 | 4.2.1.9 | TBE6-bin-10.genome.CDS.3108 or TBE6-bin-10.genome.CDS.5068 or TBE6-bin-10.genome.CDS.3648 | -
2R 3S 3 methylmalate NAD oxidoreductase | NADH + CO2 + 2-Oxobutyrate ⇌ NAD + D-erythro-3-Methylmalate | cytosol_0 | 1.1.1.85 | TBE6-bin-10.genome.CDS.5708 or TBE6-bin-10.genome.CDS.5707 or TBE6-bin-10.genome.CDS.5408 | -
rxn02751 | H2O + Citraconate ⇌ D-erythro-3-Methylmalate | cytosol_0 | - | TBE6-bin-10.genome.CDS.3315 | -
2 Methylmalate hydro lyase | D-Citramalate ⇌ H2O + Citraconate | cytosol_0 | 4.2.1.35 | TBE6-bin-10.genome.CDS.3315 | -
2 3 Dihydroxy 3 methylbutanoate NADP oxidoreductase isomerizing | NADP + 2,3-Dihydroxy-isovalerate ⇌ NADPH + H+ + 2-Oxo-3-hydroxyisovalerate | cytosol_0 | 1.1.1.86 | ((TBE6-bin-10.genome.CDS.5435)) or ((TBE6-bin-10.genome.CDS.5435)) | -

Genes: TBE6-bin-10.genome.CDS.5438, TBE6-bin-10.genome.CDS.5439, TBE6-bin-10.genome.CDS.5435, TBE6-bin-10.genome.CDS.3315, TBE6-bin-10.genome.CDS.5397, TBE6-bin-10.genome.CDS.5706, TBE6-bin-10.genome.CDS.5398, TBE6-bin-10.genome.CDS.5704, TBE6-bin-10.genome.CDS.5707, TBE6-bin-10.genome.CDS.5708, TBE6-bin-10.genome.CDS.5408, TBE6-bin-10.genome.CDS.3108, TBE6-bin-10.genome.CDS.5068, TBE6-bin-10.genome.CDS.3648

Subsystem: Valine, leucine and isoleucine biosynthesis